Phospholipid Biosynthesis (SMP0454157)

Organism: Pseudomonas putida W619
Category: Metabolite Pathway / Metabolic
Propagated by homology from SMP0001017

Description:
Phospholipids are membrane components in E. coli. The major phospholipids of E. coli are phosphatidylethanolamine, phosphatidylglycerol, and cardiolipin. All phospholipids contain sn-glycerol-3-phosphate esterified with fatty acids at the sn-1 and sn-2 positions. The reaction starts from a glycerone phosphate (dihydroxyacetone phosphate) produced in glycolysis. The glycerone phosphate is transformed into an sn-glycerol 3-phosphate (glycerol 3 phosphate) by NADPH-driven glycerol-3-phosphate dehydrogenase. sn-Glycerol 3-phosphate is transformed to a 1-acyl-sn-glycerol 3-phosphate (lysophosphatidic acid). This can be achieved by an sn-glycerol-3-phosphate acyltransferase that interacts either with a long-chain acyl-CoA or with an acyl-[acp]. The 1-acyl-sn-glycerol 3-phosphate is transformed into a 1,2-diacyl-sn-glycerol 3-phosphate (phosphatidic acid) through a 1-acylglycerol-3-phosphate O-acyltransferase. This compound is then converted into a CPD-diacylglycerol through a CTP phosphatidate cytididyltransferase. CPD-diacylglycerol can be transformed either into an L-1-phosphatidylserine or an L-1-phosphatidylglycerol-phosphate through a phosphatidylserine synthase or a phosphatidylglycerophosphate synthase, respectively. The L-1-phosphatidylserine transforms into L-1-phosphatidylethanolamine through a phosphatidylserine decarboxylase. On the other hand, L-1-phosphatidylglycerol-phosphate gets transformed into an L-1-phosphatidyl-glycerol through a phosphatidylglycerophosphatase. These 2 products combine to produce a cardiolipin and an ethanolamine. The L-1 phosphatidyl-glycerol can also interact with cardiolipin synthase resulting in a glycerol and a cardiolipin.